AGORA2 Staphylococcus aureus M0994: Squalene and cholesterol synthesis
Organism: Staphylococcus aureus M0994
5 reactions and 5 genes.

reaction | equation | compartment | EC | gene rule | PMID
HMGCOAS: Hydroxymethylglutaryl CoA synthase | CoA + H+ + Hydroxymethylglutaryl-CoA <-> Acetoacetyl-CoA + Acetyl-CoA + H2O | cytosol | 2.3.3.10 | WUQ_RS14390 | -
MEVK1c: Mevalonate Kinase (ATP) Cytosol | ATP + (R)-mevalonate -> (R)-5-phosphonatomevalonate(3-) + ADP + H+ | cytosol | - | WUQ_RS04490 | -
PMEVKc: Phosphomevalonate Kinase, Cytosol | (R)-5-phosphonatomevalonate(3-) + ATP -> (R)-5-Diphosphomevalonate + ADP | cytosol | - | WUQ_RS04500 | -
DPMVDc: Diphosphomevalonate Decarboxylase, Cytosol | (R)-5-Diphosphomevalonate + ATP -> ADP + CO2 + Isopentenyl diphosphate + phosphate | cytosol | - | WUQ_RS04495 | -
IPDDI: Isopentenyl-Diphosphate D-Isomerase | Isopentenyl diphosphate <-> Dimethylallyl diphosphate | cytosol | 5.3.3.2 | WUQ_RS13405 | -

Genes: WUQ_RS04495, WUQ_RS14390, WUQ_RS13405, WUQ_RS04490, WUQ_RS04500